Peptidoglycan biosynthesis in Synechococcus sp. RCC307
Subsystem of KBase model GCF_000063525.1, a genome-scale metabolic model of Synechococcus sp. RCC307. It holds 7 reactions and 5 genes.
The model file names no subsystems; reactions are grouped by the subsystem or pathway that their identifiers have in BiGG, VMH, KEGG or MetaCyc, so a group may be only a fragment of its pathway.

reaction | equation | compartment | EC | gene rule | PMID
rxn03901_c0: Undecaprenyl-diphosphate phosphohydrolase | H2O + Bactoprenyl diphosphate => Phosphate + 2 H+ + Undecaprenylphosphate | cytosol | 3.6.1.27 | SYNRCC307_RS01440 | -
rxn03903_c0: UDPMurAc(oyl-L-Ala-D-gamma-Glu-L-Lys-D-Ala-D-Ala):undecaprenyl-phosphate phospho-N-acetylmuramoyl-pentapeptide-transferase | Undecaprenylphosphate + UDPMurAc(oyl-L-Ala-D-gamma-Glu-L-Lys-D-Ala-D-Ala) <=> UMP + MurAc(oyl-L-Ala-D-gamma-Glu-L-Lys-D-Ala-D-Ala)-diphospho- undecaprenol | cytosol | 2.7.8.13 | SYNRCC307_RS12070 and SYNRCC307_RS01060 | -
rxn03904_c0: UDP-N-acetylmuramoyl-L-alanyl-gamma-D-glutamyl-meso-2,6-diaminopimeloyl-D-alanyl-D-alanine:undecaprenyl-phosphate phospho-N-acetylmuramoyl-pentapeptide-transferase | Undecaprenylphosphate + UDP-N-acetylmuramoyl-L-alanyl-D-glutamyl-6-carboxy-L-lysyl-D-alanyl- D-alanine <=> UMP + Undecaprenyl-diphospho-N-acetylmuramoyl-L-alanyl-D-glutamyl-meso-2-6-diaminopimeloyl-D-alanyl-D-alanine | cytosol | 2.7.8.13 | SYNRCC307_RS12070 and SYNRCC307_RS01060 | -
rxn03408_c0: UDP-N-acetyl-D-glucosamine:undecaprenyl-diphospho-N-acetylmuramoyl-L-alanyl-gamma-D-glutamyl-meso-2,6-diaminopimeloyl-D-alanyl-D-alanine 4-beta-N-acetylglucosaminlytransferase | UDP-N-acetylglucosamine + Undecaprenyl-diphospho-N-acetylmuramoyl-L-alanyl-D-glutamyl-meso-2-6-diaminopimeloyl-D-alanyl-D-alanine <=> UDP + Undecaprenyl-diphospho-N-acetylmuramoyl--N-acetylglucosamine-L-ala-D-glu-meso-2-6-diaminopimeloyl-D-ala-D-ala | cytosol | 2.4.1.227 | SYNRCC307_RS10605 | -
rxn03409_c0: Undecaprenyl-diphospho-N-acetylmuramoyl-(N-acetylglucosamine)- | ATP + NH3 + Undecaprenyl-diphospho-N-acetylmuramoyl--N-acetylglucosamine-L-ala-D-glu-meso-2-6-diaminopimeloyl-D-ala-D-ala => ADP + Phosphate + H+ + Undecaprenyl-diphospho-N-acetylmuramoyl-(N-acetylglucosamine)-L-alanyl-D-glutaminyl-meso-2,6-diaminopimeloyl-D-alanyl-D-alanine | cytosol | 6.3.1.2 | SYNRCC307_RS06155 | -
rxn03933_c0: UDP-N-acetyl-D-glucosamine:N-acetyl-alpha-D-muramyl(oyl-L-Ala-gamma-D-Glu-L-Lys-D-Ala-D-Ala)-diphosphoundecaprenol 4-beta-N-acetylglucosaminlytransferase | UDP-N-acetylglucosamine + MurAc(oyl-L-Ala-D-gamma-Glu-L-Lys-D-Ala-D-Ala)-diphospho- undecaprenol <=> UDP + Undecaprenyl-diphospho-N-acetylmuramoyl-(N-acetylglucosamine)-L-alanyl-gamma-D-glutamyl-L-lysyl-D-alanyl-D-alanine | cytosol | 2.4.1.227 | SYNRCC307_RS10605 | -
rxn03407_c0: Undecaprenyl-diphospho-N-acetylmuramoyl-(N-acetylglucosamine)-L-alanyl-gamma-D-glutamyl-L-lysyl-D-alanyl-D-alanine:ammonia ligase (ADP-forming) | ATP + NH3 + Undecaprenyl-diphospho-N-acetylmuramoyl-(N-acetylglucosamine)-L-alanyl-gamma-D-glutamyl-L-lysyl-D-alanyl-D-alanine => ADP + Phosphate + H+ + Undecaprenyl-diphospho-N-acetylmuramoyl-(N-acetylglucosamine)-L-alanyl-D-isoglutaminyl-L-lysyl-D-alanyl-D-alanine | cytosol | 6.3.5.- | SYNRCC307_RS06155 | -

Genes: SYNRCC307_RS10605, SYNRCC307_RS12070, SYNRCC307_RS01060, SYNRCC307_RS06155, SYNRCC307_RS01440